A KEGG organism pathway
Organism: Eubacterium callanderi (Prokaryotes > Bacteria > Clostridia > Eubacterium) (part 1 of 2)
Genes are placed on KEGG's reference pathway by orthology. The organism may not use every step.

Reaction sequence 1:
1. Pyruvate <=> (S)-2-Acetolactate. (S)-2-Acetolactate + CO2 <=> 2 Pyruvate (R00226, EC 2.2.1.6). Catalysed by acetolactate synthase I/II/III large subunit: ELI_2733, ELI_2786, ELI_3311; acetolactate synthase I/III small subunit: ELI_3310.
2. (S)-2-Acetolactate <=> 3-Hydroxy-3-methyl-2-oxobutanoic acid (R05071, EC 1.1.1.86). Catalysed by ketol-acid reductoisomerase: ELI_2739.
3. 3-Hydroxy-3-methyl-2-oxobutanoic acid <=> (R)-2,3-Dihydroxy-3-methylbutanoate. (R)-2,3-Dihydroxy-3-methylbutanoate + NADP+ <=> 3-Hydroxy-3-methyl-2-oxobutanoic acid + NADPH + H+ (R04440, EC 1.1.1.86). Catalysed by ketol-acid reductoisomerase: ELI_2739.
Alternative to steps 2-3: (S)-2-Acetolactate => (R)-2,3-Dihydroxy-3-methylbutanoate. (R)-2,3-Dihydroxy-3-methylbutanoate + NADP+ <=> (S)-2-Acetolactate + NADPH + H+ (R04439, EC 1.1.1.86). Catalysed by ketol-acid reductoisomerase: ELI_2739.
4. (R)-2,3-Dihydroxy-3-methylbutanoate <=> 3-Methyl-2-oxobutanoic acid. (R)-2,3-Dihydroxy-3-methylbutanoate <=> 3-Methyl-2-oxobutanoic acid + H2O (R04441, EC 4.2.1.9). Catalysed by dihydroxy-acid dehydratase: ELI_2734.
5. 3-Methyl-2-oxobutanoic acid <=> L-Valine. L-Valine + 2-Oxoglutarate <=> 3-Methyl-2-oxobutanoic acid + L-Glutamate (R01214, EC 2.6.1.42). Catalysed by branched-chain amino acid aminotransferase: ELI_0178, ELI_1801.
6. New starting compound: 2-Oxobutanoate <=> (S)-2-Aceto-2-hydroxybutanoate. Pyruvate + 2-Oxobutanoate <=> (S)-2-Aceto-2-hydroxybutanoate + CO2 (R08648, EC 2.2.1.6). Catalysed by acetolactate synthase I/II/III large subunit: ELI_2733, ELI_2786, ELI_3311; acetolactate synthase I/III small subunit: ELI_3310.
7. (S)-2-Aceto-2-hydroxybutanoate <=> (R)-3-Hydroxy-3-methyl-2-oxopentanoate (R05069, EC 1.1.1.86). Catalysed by ketol-acid reductoisomerase: ELI_2739.
8. (R)-3-Hydroxy-3-methyl-2-oxopentanoate <=> (R)-2,3-Dihydroxy-3-methylpentanoate. (R)-2,3-Dihydroxy-3-methylpentanoate + NADP+ <=> (R)-3-Hydroxy-3-methyl-2-oxopentanoate + NADPH + H+ (R05068, EC 1.1.1.86). Catalysed by ketol-acid reductoisomerase: ELI_2739.
9. (R)-2,3-Dihydroxy-3-methylpentanoate <=> (S)-3-Methyl-2-oxopentanoic acid. (R)-2,3-Dihydroxy-3-methylpentanoate <=> (S)-3-Methyl-2-oxopentanoic acid + H2O (R05070, EC 4.2.1.9). Catalysed by dihydroxy-acid dehydratase: ELI_2734.
10. (S)-3-Methyl-2-oxopentanoic acid <=> L-Isoleucine. L-Isoleucine + 2-Oxoglutarate <=> (S)-3-Methyl-2-oxopentanoic acid + L-Glutamate (R02199, EC 2.6.1.42). Catalysed by branched-chain amino acid aminotransferase: ELI_0178, ELI_1801.

Reaction sequence 2:
1. 5-Phospho-alpha-D-ribose 1-diphosphate <=> 1-(5-Phospho-D-ribosyl)-ATP. 1-(5-Phospho-D-ribosyl)-ATP + Diphosphate <=> ATP + 5-Phospho-alpha-D-ribose 1-diphosphate (R01071, EC 2.4.2.17). Catalysed by ATP phosphoribosyltransferase: ELI_0362; ATP phosphoribosyltransferase regulatory subunit: ELI_0363.
2. 1-(5-Phospho-D-ribosyl)-ATP <=> Phosphoribosyl-AMP. 1-(5-Phospho-D-ribosyl)-ATP + H2O <=> Phosphoribosyl-AMP + Diphosphate (R04035, EC 3.6.1.31). Catalysed by phosphoribosyl-AMP cyclohydrolase / phosphoribosyl-ATP pyrophosphohydrolase: ELI_0355.
3. Phosphoribosyl-AMP <=> 5-(5-Phospho-D-ribosylaminoformimino)-1-(5-phosphoribosyl)-imidazole-4-carboxamide. Phosphoribosyl-AMP + H2O <=> 5-(5-Phospho-D-ribosylaminoformimino)-1-(5-phosphoribosyl)-imidazole-4-carboxamide (R04037, EC 3.5.4.19). Catalysed by phosphoribosyl-AMP cyclohydrolase / phosphoribosyl-ATP pyrophosphohydrolase: ELI_0355.
4. 5-(5-Phospho-D-ribosylaminoformimino)-1-(5-phosphoribosyl)-imidazole-4-carboxamide <=> N-(5'-Phospho-D-1'-ribulosylformimino)-5-amino-1-(5''-phospho-D-ribosyl)-4-imidazolecarboxamide (R04640, EC 5.3.1.16). Catalysed by phosphoribosylformimino-5-aminoimidazole carboxamide ribotide isomerase: ELI_0357.
5. N-(5'-Phospho-D-1'-ribulosylformimino)-5-amino-1-(5''-phospho-D-ribosyl)-4-imidazolecarboxamide <=> D-erythro-1-(Imidazol-4-yl)glycerol 3-phosphate. N-(5'-Phospho-D-1'-ribulosylformimino)-5-amino-1-(5''-phospho-D-ribosyl)-4-imidazolecarboxamide + L-Glutamine <=> D-erythro-1-(Imidazol-4-yl)glycerol 3-phosphate + 1-(5'-Phosphoribosyl)-5-amino-4-imidazolecarboxamide + L-Glutamate (R04558, EC 4.3.2.10). Catalysed by imidazole glycerol-phosphate synthase subunit HisF: ELI_0356; imidazole glycerol-phosphate synthase subunit HisH: ELI_0358.
6. D-erythro-1-(Imidazol-4-yl)glycerol 3-phosphate <=> 3-(Imidazol-4-yl)-2-oxopropyl phosphate. D-erythro-1-(Imidazol-4-yl)glycerol 3-phosphate <=> 3-(Imidazol-4-yl)-2-oxopropyl phosphate + H2O (R03457, EC 4.2.1.19). Catalysed by imidazoleglycerol-phosphate dehydratase: ELI_0359.
7. 3-(Imidazol-4-yl)-2-oxopropyl phosphate <=> L-Histidinol phosphate. L-Histidinol phosphate + 2-Oxoglutarate <=> 3-(Imidazol-4-yl)-2-oxopropyl phosphate + L-Glutamate (R03243, EC 2.6.1.9). Catalysed by histidinol-phosphate aminotransferase: ELI_0360.
8. L-Histidinol phosphate <=> L-Histidinol. L-Histidinol phosphate + H2O <=> L-Histidinol + Orthophosphate (R03013, EC 3.1.3.15). Catalysed by histidinol-phosphatase (PHP family): ELI_1425, ELI_1706.
9. L-Histidinol <=> L-Histidinal. L-Histidinol + NAD+ <=> L-Histidinal + NADH + H+ (R03012, EC 1.1.1.23). Catalysed by histidinol dehydrogenase: ELI_0361.
10. L-Histidinal <=> L-Histidine. L-Histidinal + H2O + NAD+ <=> L-Histidine + NADH + H+ (R01163, EC 1.1.1.23). Catalysed by histidinol dehydrogenase: ELI_0361.

Reaction sequence 3:
1. Chorismate <=> Anthranilate. Chorismate + Ammonia <=> Anthranilate + Pyruvate + H2O (R00985, EC 4.1.3.27). Catalysed by anthranilate synthase component I: ELI_1662; anthranilate synthase component II: ELI_1663. Alternatively: Chorismate + L-Glutamine <=> Anthranilate + Pyruvate + L-Glutamate (R00986, EC 4.1.3.27). Catalysed by anthranilate synthase component I: ELI_1662; anthranilate synthase component II: ELI_1663.
2. Anthranilate <=> N-(5-Phospho-D-ribosyl)anthranilate. N-(5-Phospho-D-ribosyl)anthranilate + Diphosphate <=> Anthranilate + 5-Phospho-alpha-D-ribose 1-diphosphate (R01073, EC 2.4.2.18). Catalysed by anthranilate phosphoribosyltransferase: ELI_1634, ELI_1664.
3. N-(5-Phospho-D-ribosyl)anthranilate <=> 1-(2-Carboxyphenylamino)-1-deoxy-D-ribulose 5-phosphate (R03509, EC 5.3.1.24). Catalysed by phosphoribosylanthranilate isomerase: ELI_1666.
4. 1-(2-Carboxyphenylamino)-1-deoxy-D-ribulose 5-phosphate <=> Indoleglycerol phosphate. 1-(2-Carboxyphenylamino)-1-deoxy-D-ribulose 5-phosphate <=> Indoleglycerol phosphate + CO2 + H2O (R03508, EC 4.1.1.48). Catalysed by indole-3-glycerol phosphate synthase: ELI_1665.
5. Indoleglycerol phosphate <=> L-Tryptophan. L-Serine + Indoleglycerol phosphate <=> L-Tryptophan + D-Glyceraldehyde 3-phosphate + H2O (R02722, EC 4.2.1.20). Catalysed by tryptophan synthase alpha chain: ELI_1668; tryptophan synthase beta chain: ELI_1667; tryptophan synthase beta chain: ELI_3006.

Reaction sequence 4:
1. L-Aspartate <=> 4-Phospho-L-aspartate. ATP + L-Aspartate <=> ADP + 4-Phospho-L-aspartate (R00480, EC 2.7.2.4). Catalysed by aspartate kinase: ELI_3153, ELI_3258.
2. 4-Phospho-L-aspartate <=> L-Aspartate 4-semialdehyde. L-Aspartate 4-semialdehyde + Orthophosphate + NADP+ <=> 4-Phospho-L-aspartate + NADPH + H+ (R02291, EC 1.2.1.11). Catalysed by aspartate-semialdehyde dehydrogenase: ELI_3254.
3. L-Aspartate 4-semialdehyde <=> L-Homoserine. L-Homoserine + NAD+ <=> L-Aspartate 4-semialdehyde + NADH + H+ (R01773, EC 1.1.1.3). Catalysed by homoserine dehydrogenase: ELI_3154. Alternatively: L-Homoserine + NADP+ <=> L-Aspartate 4-semialdehyde + NADPH + H+ (R01775, EC 1.1.1.3). Catalysed by homoserine dehydrogenase: ELI_3154.
4. L-Homoserine <=> O-Phospho-L-homoserine. ATP + L-Homoserine <=> ADP + O-Phospho-L-homoserine (R01771, EC 2.7.1.39). Catalysed by homoserine kinase: ELI_3156.
5. O-Phospho-L-homoserine <=> L-Threonine. O-Phospho-L-homoserine + H2O <=> L-Threonine + Orthophosphate (R01466, EC 4.2.3.1). Catalysed by threonine synthase: ELI_3155.

Reaction sequence 5:
1. D-Glucose 1-phosphate <=> dTDP-glucose. dTTP + D-Glucose 1-phosphate <=> Diphosphate + dTDP-glucose (R02328, EC 2.7.7.24). Catalysed by glucose-1-phosphate thymidylyltransferase: ELI_3861.
2. dTDP-glucose <=> dTDP-4-oxo-6-deoxy-D-glucose. dTDP-glucose <=> dTDP-4-oxo-6-deoxy-D-glucose + H2O (R06513, EC 4.2.1.46). Catalysed by dTDP-glucose 4,6-dehydratase: ELI_3859.
3. dTDP-4-oxo-6-deoxy-D-glucose <=> dTDP-4-dehydro-beta-L-rhamnose (R06514, EC 5.1.3.13). Catalysed by dTDP-4-dehydrorhamnose 3,5-epimerase: ELI_2395, ELI_3860.
4. dTDP-4-dehydro-beta-L-rhamnose <=> dTDP-L-rhamnose. dTDP-L-rhamnose + NADP+ <=> dTDP-4-dehydro-beta-L-rhamnose + NADPH + H+ (R02777, EC 1.1.1.133). Catalysed by dTDP-4-dehydrorhamnose reductase: ELI_2689, ELI_3614, ELI_3862.

Reaction sequence 6:
1. L-Serine <=> O-Acetyl-L-serine. L-Serine + Acetyl-CoA <=> O-Acetyl-L-serine + CoA (R00586, EC 2.3.1.30). Catalysed by serine O-acetyltransferase: ELI_2577.
2. O-Acetyl-L-serine + Hydrogen sulfide <=> L-Cysteine. O-Acetyl-L-serine + Hydrogen sulfide <=> L-Cysteine + Acetate (R00897, EC 2.5.1.47). Catalysed by cysteine synthase: ELI_0125, ELI_3635.

Reaction sequence 7 (genes listed for only part of it):
1. GTP <=> 2,5-Diamino-6-(5-phospho-D-ribosylamino)pyrimidin-4(3H)-one. GTP + 4 H2O <=> Formate + 2,5-Diamino-6-(5-phospho-D-ribosylamino)pyrimidin-4(3H)-one + 2 Orthophosphate (R00425, EC 3.5.4.25). Catalysed by 3,4-dihydroxy 2-butanone 4-phosphate synthase / GTP cyclohydrolase II: ELI_2293.
2. 2,5-Diamino-6-(5-phospho-D-ribosylamino)pyrimidin-4(3H)-one <=> 5-Amino-6-(5'-phosphoribosylamino)uracil. 2,5-Diamino-6-(5-phospho-D-ribosylamino)pyrimidin-4(3H)-one + H2O <=> 5-Amino-6-(5'-phosphoribosylamino)uracil + Ammonia (R03459, EC 3.5.4.26). Catalysed by diaminohydroxyphosphoribosylaminopyrimidine deaminase / 5-amino-6-(5-phosphoribosylamino)uracil reductase: ELI_2295.
3. 5-Amino-6-(5'-phosphoribosylamino)uracil <=> 5-Amino-6-(5'-phospho-D-ribitylamino)uracil. 5-Amino-6-(5'-phospho-D-ribitylamino)uracil + NADP+ <=> 5-Amino-6-(5'-phosphoribosylamino)uracil + NADPH + H+ (R03458, EC 1.1.1.193). Catalysed by diaminohydroxyphosphoribosylaminopyrimidine deaminase / 5-amino-6-(5-phosphoribosylamino)uracil reductase: ELI_2295.
4. 5-Amino-6-(5'-phospho-D-ribitylamino)uracil <=> 5-Amino-6-(1-D-ribitylamino)uracil. Reaction R07280. No gene is listed for this step.
5. New starting compound: D-Ribulose 5-phosphate <=> L-3,4-Dihydroxybutan-2-one 4-phosphate. D-Ribulose 5-phosphate <=> L-3,4-Dihydroxybutan-2-one 4-phosphate + Formate (R07281, EC 4.1.99.12). Catalysed by 3,4-dihydroxy 2-butanone 4-phosphate synthase / GTP cyclohydrolase II: ELI_2293.
6. 5-Amino-6-(1-D-ribitylamino)uracil + L-3,4-Dihydroxybutan-2-one 4-phosphate <=> 6,7-Dimethyl-8-(D-ribityl)lumazine. 5-Amino-6-(1-D-ribitylamino)uracil + L-3,4-Dihydroxybutan-2-one 4-phosphate <=> 6,7-Dimethyl-8-(D-ribityl)lumazine + 2 H2O + Orthophosphate (R04457, EC 2.5.1.78). Catalysed by 6,7-dimethyl-8-ribityllumazine synthase: ELI_2292.
7. 6,7-Dimethyl-8-(D-ribityl)lumazine <=> Riboflavin. 2 6,7-Dimethyl-8-(D-ribityl)lumazine <=> Riboflavin + 5-Amino-6-(1-D-ribitylamino)uracil (R00066, EC 2.5.1.9). Catalysed by riboflavin synthase: ELI_2294.
8. Riboflavin <=> FMN. ATP + Riboflavin <=> ADP + FMN (R00549, EC 2.7.1.26). Catalysed by riboflavin kinase / FMN adenylyltransferase: ELI_2473.
9. FMN <=> FAD. ATP + FMN <=> Diphosphate + FAD (R00161, EC 2.7.7.2). Catalysed by riboflavin kinase / FMN adenylyltransferase: ELI_2473.

Reaction sequence 8 (genes listed for only part of it):
1. L-Aspartate <=> 4-Phospho-L-aspartate. Reaction R00480 (ELI_3153, ELI_3258), as in step 1 of reaction sequence 4.
2. 4-Phospho-L-aspartate <=> L-Aspartate 4-semialdehyde. Reaction R02291 (ELI_3254), as in step 2 of reaction sequence 4.
3. L-Aspartate 4-semialdehyde <=> (2S,4S)-4-Hydroxy-2,3,4,5-tetrahydrodipicolinate. L-Aspartate 4-semialdehyde + Pyruvate <=> (2S,4S)-4-Hydroxy-2,3,4,5-tetrahydrodipicolinate + H2O (R10147, EC 4.3.3.7). Catalysed by 4-hydroxy-tetrahydrodipicolinate synthase: ELI_0580, ELI_1831, ELI_1956, ELI_3255.
4. (2S,4S)-4-Hydroxy-2,3,4,5-tetrahydrodipicolinate <=> 2,3,4,5-Tetrahydrodipicolinate. 2,3,4,5-Tetrahydrodipicolinate + NAD+ + H2O <=> (2S,4S)-4-Hydroxy-2,3,4,5-tetrahydrodipicolinate + NADH + H+ (R04198, EC 1.17.1.8). Catalysed by 4-hydroxy-tetrahydrodipicolinate reductase: ELI_3256. Alternatively: 2,3,4,5-Tetrahydrodipicolinate + NADP+ + H2O <=> (2S,4S)-4-Hydroxy-2,3,4,5-tetrahydrodipicolinate + NADPH + H+ (R04199, EC 1.17.1.8). Catalysed by 4-hydroxy-tetrahydrodipicolinate reductase: ELI_3256.
5. 2,3,4,5-Tetrahydrodipicolinate <=> LL-2,6-Diaminoheptanedioate. Reaction R07613. No gene is listed for this step.
6. LL-2,6-Diaminoheptanedioate <=> meso-2,6-Diaminoheptanedioate (R02735, EC 5.1.1.7). Catalysed by diaminopimelate epimerase: ELI_3334.
7. meso-2,6-Diaminoheptanedioate <=> L-Lysine. meso-2,6-Diaminoheptanedioate <=> L-Lysine + CO2 (R00451, EC 4.1.1.20). Catalysed by diaminopimelate decarboxylase: ELI_1799, ELI_2517.

Reaction sequence 9 (genes listed for only part of it):
1. D-Glyceraldehyde 3-phosphate + Pyruvate <=> 1-Deoxy-D-xylulose 5-phosphate. Reaction R05636. No gene is listed for this step.
2. 1-Deoxy-D-xylulose 5-phosphate <=> 2-C-Methyl-D-erythritol 4-phosphate. 2-C-Methyl-D-erythritol 4-phosphate + NADP+ <=> 1-Deoxy-D-xylulose 5-phosphate + NADPH + H+ (R05688, EC 1.1.1.267). Catalysed by 1-deoxy-D-xylulose-5-phosphate reductoisomerase: ELI_1652.
3. 2-C-Methyl-D-erythritol 4-phosphate <=> 4-(Cytidine 5'-diphospho)-2-C-methyl-D-erythritol. 2-C-Methyl-D-erythritol 4-phosphate + CTP <=> 4-(Cytidine 5'-diphospho)-2-C-methyl-D-erythritol + Diphosphate (R05633, EC 2.7.7.60). Catalysed by 2-C-methyl-D-erythritol 4-phosphate cytidylyltransferase: ELI_1115.
4. 4-(Cytidine 5'-diphospho)-2-C-methyl-D-erythritol <=> 2-Phospho-4-(cytidine 5'-diphospho)-2-C-methyl-D-erythritol. 4-(Cytidine 5'-diphospho)-2-C-methyl-D-erythritol + ATP <=> 2-Phospho-4-(cytidine 5'-diphospho)-2-C-methyl-D-erythritol + ADP (R05634, EC 2.7.1.148). Catalysed by 4-diphosphocytidyl-2-C-methyl-D-erythritol kinase: ELI_4057.
5. 2-Phospho-4-(cytidine 5'-diphospho)-2-C-methyl-D-erythritol <=> 2-C-Methyl-D-erythritol 2,4-cyclodiphosphate. 2-Phospho-4-(cytidine 5'-diphospho)-2-C-methyl-D-erythritol <=> 2-C-Methyl-D-erythritol 2,4-cyclodiphosphate + CMP (R05637, EC 4.6.1.12). Catalysed by 2-C-methyl-D-erythritol 2,4-cyclodiphosphate synthase: ELI_4112.
6. 2-C-Methyl-D-erythritol 2,4-cyclodiphosphate <=> 1-Hydroxy-2-methyl-2-butenyl 4-diphosphate. 2-C-Methyl-D-erythritol 2,4-cyclodiphosphate + 2 Reduced ferredoxin <=> 1-Hydroxy-2-methyl-2-butenyl 4-diphosphate + H2O + 2 Oxidized ferredoxin (R08689, EC 1.17.7.1). Catalysed by (E)-4-hydroxy-3-methylbut-2-enyl-diphosphate synthase: ELI_1572. Alternatively: 1-Hydroxy-2-methyl-2-butenyl 4-diphosphate + H2O + Oxidized flavodoxin <=> 2-C-Methyl-D-erythritol 2,4-cyclodiphosphate + Reduced flavodoxin (R10859, EC 1.17.7.3). Catalysed by (E)-4-hydroxy-3-methylbut-2-enyl-diphosphate synthase: ELI_1572.
7. 1-Hydroxy-2-methyl-2-butenyl 4-diphosphate <=> Isopentenyl diphosphate. 1-Hydroxy-2-methyl-2-butenyl 4-diphosphate + 2 Reduced ferredoxin + 2 H+ <=> Isopentenyl diphosphate + 2 Oxidized ferredoxin + H2O (R05884, EC 1.17.7.4). Catalysed by 4-hydroxy-3-methylbut-2-en-1-yl diphosphate reductase: ELI_2506.
8. Isopentenyl diphosphate <=> Dimethylallyl diphosphate. Reaction R01123. No gene is listed for this step.

Reaction sequence 10 (genes listed for only part of it):
1. Phosphoenolpyruvate + D-Erythrose 4-phosphate <=> 2-Dehydro-3-deoxy-D-arabino-heptonate 7-phosphate. Phosphoenolpyruvate + D-Erythrose 4-phosphate + H2O <=> 2-Dehydro-3-deoxy-D-arabino-heptonate 7-phosphate + Orthophosphate (R01826, EC 2.5.1.54). Catalysed by 3-deoxy-7-phosphoheptulonate synthase: ELI_0130, ELI_0576.
2. 2-Dehydro-3-deoxy-D-arabino-heptonate 7-phosphate <=> 3-Dehydroquinate. 2-Dehydro-3-deoxy-D-arabino-heptonate 7-phosphate <=> 3-Dehydroquinate + Orthophosphate (R03083, EC 4.2.3.4). Catalysed by 3-dehydroquinate synthase: ELI_0718.
3. 3-Dehydroquinate <=> 3-Dehydroshikimate. 3-Dehydroquinate <=> 3-Dehydroshikimate + H2O (R03084, EC 4.2.1.10). Catalysed by 3-dehydroquinate dehydratase I: ELI_0656.
4. 3-Dehydroshikimate <=> Shikimate. Reaction R02413. No gene is listed for this step.
5. Shikimate <=> Shikimate 3-phosphate. ATP + Shikimate <=> ADP + Shikimate 3-phosphate (R02412, EC 2.7.1.71). Catalysed by shikimate kinase: ELI_0657.
6. Shikimate 3-phosphate <=> 5-O-(1-Carboxyvinyl)-3-phosphoshikimate. Phosphoenolpyruvate + Shikimate 3-phosphate <=> Orthophosphate + 5-O-(1-Carboxyvinyl)-3-phosphoshikimate (R03460, EC 2.5.1.19). Catalysed by 3-phosphoshikimate 1-carboxyvinyltransferase: ELI_0719.
7. 5-O-(1-Carboxyvinyl)-3-phosphoshikimate <=> Chorismate. 5-O-(1-Carboxyvinyl)-3-phosphoshikimate <=> Chorismate + Orthophosphate (R01714, EC 4.2.3.5). Catalysed by chorismate synthase: ELI_0720.

Reaction sequence 11 (genes listed for only part of it):
1. L-Glutamate <=> L-Glutamyl-tRNA(Glu). Reaction R05578. No gene is listed for this step.
2. L-Glutamyl-tRNA(Glu) <=> (S)-4-Amino-5-oxopentanoate. L-Glutamyl-tRNA(Glu) + NADPH + H+ <=> (S)-4-Amino-5-oxopentanoate + tRNA(Glu) + NADP+ (R04109, EC 1.2.1.70). Catalysed by glutamyl-tRNA reductase: ELI_0769.
3. (S)-4-Amino-5-oxopentanoate <=> 5-Aminolevulinate. 5-Aminolevulinate <=> (S)-4-Amino-5-oxopentanoate (R02272, EC 5.4.3.8). Catalysed by glutamate-1-semialdehyde 2,1-aminomutase: ELI_0773.
4. 5-Aminolevulinate <=> Porphobilinogen. 2 5-Aminolevulinate <=> Porphobilinogen + 2 H2O (R00036, EC 4.2.1.24). Catalysed by porphobilinogen synthase: ELI_0772.
5. Porphobilinogen <=> Hydroxymethylbilane. Reaction R00084. No gene is listed for this step.
6. Hydroxymethylbilane <=> Uroporphyrinogen III. Hydroxymethylbilane <=> Uroporphyrinogen III + H2O (R03165, EC 4.2.1.75). Catalysed by uroporphyrinogen III methyltransferase / synthase: ELI_0771.
7. Uroporphyrinogen III <=> Coproporphyrinogen III. Uroporphyrinogen III <=> Coproporphyrinogen III + 4 CO2 (R03197, EC 4.1.1.37). Catalysed by uroporphyrinogen decarboxylase: ELI_1591, ELI_3663, ELI_4468.
8. Coproporphyrinogen III <=> Protoporphyrinogen IX. Reaction R03220 or R06895. No gene is listed for this step.
9. Protoporphyrinogen IX <=> Protoporphyrin. Protoporphyrinogen IX + 3 Quinone <=> Protoporphyrin + 3 Hydroquinone (R09489, EC 1.3.5.3). Catalysed by menaquinone-dependent protoporphyrinogen oxidase: ELI_1758.
10. Protoporphyrin <=> Heme. Reaction R00310. No gene is listed for this step.

Reaction sequence 12 (genes listed for only part of it):
1. L-Glutamyl-tRNA(Glu) <=> (S)-4-Amino-5-oxopentanoate. Reaction R04109 (ELI_0769), as in step 2 of reaction sequence 11.
2. (S)-4-Amino-5-oxopentanoate <=> 5-Aminolevulinate. Reaction R02272 (ELI_0773), as in step 3 of reaction sequence 11.
3. 5-Aminolevulinate <=> Porphobilinogen. Reaction R00036 (ELI_0772), as in step 4 of reaction sequence 11.
4. Porphobilinogen <=> Hydroxymethylbilane. Reaction R00084. No gene is listed for this step.
5. Hydroxymethylbilane <=> Uroporphyrinogen III. Reaction R03165 (ELI_0771), as in step 6 of reaction sequence 11.
6. Uroporphyrinogen III <=> Precorrin 2. 2 S-Adenosyl-L-methionine + Uroporphyrinogen III <=> 2 S-Adenosyl-L-homocysteine + Precorrin 2 (R03194, EC 2.1.1.107). Catalysed by uroporphyrinogen III methyltransferase / synthase: ELI_0771.
7. Precorrin 2 <=> Sirohydrochlorin. Precorrin 2 + NAD+ <=> Sirohydrochlorin + NADH + H+ (R03947, EC 1.3.1.76). Catalysed by precorrin-2 dehydrogenase: ELI_0770.
8. Sirohydrochlorin <=> Siroheme. Reaction R02864. No gene is listed for this step.

Reaction sequence 13 (genes listed for only part of it):
1. Ammonia <=> L-Glutamine. ATP + L-Glutamate + Ammonia <=> ADP + Orthophosphate + L-Glutamine (R00253, EC 6.3.1.2). Catalysed by glutamine synthetase: ELI_4195, ELI_4202.
2. L-Glutamine <=> Carbamoyl phosphate. 2 ATP + L-Glutamine + HCO3- + H2O <=> 2 ADP + Orthophosphate + L-Glutamate + Carbamoyl phosphate (R00575, EC 6.3.5.5). Catalysed by carbamoyl-phosphate synthase large subunit: ELI_3885; carbamoyl-phosphate synthase small subunit: ELI_3886.
3. Carbamoyl phosphate <=> L-Citrulline. Carbamoyl phosphate + L-Ornithine <=> Orthophosphate + L-Citrulline (R01398, EC 2.1.3.3). Catalysed by ornithine carbamoyltransferase: ELI_0592.
4. L-Citrulline <=> N-(L-Arginino)succinate. ATP + L-Citrulline + L-Aspartate <=> AMP + Diphosphate + N-(L-Arginino)succinate (R01954, EC 6.3.4.5). Catalysed by argininosuccinate synthase: ELI_2178.
5. N-(L-Arginino)succinate <=> L-Arginine. N-(L-Arginino)succinate <=> Fumarate + L-Arginine (R01086, EC 4.3.2.1). Catalysed by argininosuccinate lyase: ELI_2177.
6. L-Arginine <=> CO2 + Ammonia. Reaction R13308. No gene is listed for this step.

Reaction sequence 14 (genes listed for only part of it):
1. L-Valine <=> 3-Methyl-2-oxobutanoic acid. Reaction R01214 (ELI_0178, ELI_1801), as in step 5 of reaction sequence 1.
2. 3-Methyl-2-oxobutanoic acid <=> 2-Dehydropantoate. 5,10-Methylenetetrahydrofolate + 3-Methyl-2-oxobutanoic acid + H2O <=> Tetrahydrofolate + 2-Dehydropantoate (R01226, EC 2.1.2.11). Catalysed by 3-methyl-2-oxobutanoate hydroxymethyltransferase: ELI_3683.
3. 2-Dehydropantoate <=> (R)-Pantoate. (R)-Pantoate + NADP+ <=> 2-Dehydropantoate + NADPH + H+ (R02472, EC 1.1.1.169). Catalysed by 2-dehydropantoate 2-reductase: ELI_2285.
4. New starting compound: L-Aspartate <=> beta-Alanine. L-Aspartate <=> beta-Alanine + CO2 (R00489, EC 4.1.1.15). Catalysed by glutamate decarboxylase: ELI_0972.
5. (R)-Pantoate + beta-Alanine <=> Pantothenate. Reaction R02473. No gene is listed for this step.

Reaction sequence 15:
1. Chorismate <=> Prephenate (R01715, EC 5.4.99.5). Catalysed by chorismate mutase: ELI_0721; chorismate mutase: ELI_3157; chorismate mutase / prephenate dehydratase: ELI_0575.
2. Prephenate <=> Phenylpyruvate. Prephenate <=> Phenylpyruvate + H2O + CO2 (R01373, EC 4.2.1.51). Catalysed by chorismate mutase / prephenate dehydratase: ELI_0575.
3. Phenylpyruvate <=> L-Phenylalanine. L-Phenylalanine + 2-Oxoglutarate <=> Phenylpyruvate + L-Glutamate (R00694, EC 2.6.1.1, 2.6.1.9). Catalysed by aspartate aminotransferase: ELI_0170, ELI_1218; histidinol-phosphate aminotransferase: ELI_0360.

Reaction sequence 16:
1. Dimethylallyl diphosphate + Isopentenyl diphosphate <=> Geranyl diphosphate. Dimethylallyl diphosphate + Isopentenyl diphosphate <=> Diphosphate + Geranyl diphosphate (R01658, EC 2.5.1.1). Catalysed by geranylgeranyl diphosphate synthase, type II: ELI_3482.
2. Geranyl diphosphate + Isopentenyl diphosphate <=> trans,trans-Farnesyl diphosphate. Geranyl diphosphate + Isopentenyl diphosphate <=> Diphosphate + trans,trans-Farnesyl diphosphate (R02003, EC 2.5.1.10). Catalysed by geranylgeranyl diphosphate synthase, type II: ELI_3482.
3. trans,trans-Farnesyl diphosphate + Isopentenyl diphosphate <=> Geranylgeranyl diphosphate. trans,trans-Farnesyl diphosphate + Isopentenyl diphosphate <=> Diphosphate + Geranylgeranyl diphosphate (R02061, EC 2.5.1.29). Catalysed by geranylgeranyl diphosphate synthase, type II: ELI_3482.

Reaction sequence 17 (genes listed for only part of it):
1. D-Glucose 1-phosphate <=> ADP-glucose. ATP + D-Glucose 1-phosphate <=> Diphosphate + ADP-glucose (R00948, EC 2.7.7.27). Catalysed by glucose-1-phosphate adenylyltransferase: ELI_3873, ELI_3874.
2. ADP-glucose <=> Amylose. ADP-glucose + Amylose <=> ADP + Amylose (R02421, EC 2.4.1.21). Catalysed by starch synthase: ELI_3875.
3. Amylose <=> Starch (R02110, EC 2.4.1.18). Catalysed by 1,4-alpha-glucan branching enzyme: ELI_0648, ELI_2984, ELI_3870.
4. Starch <=> Maltodextrin. Reaction R11261. No gene is listed for this step.
5. Maltodextrin <=> 1-alpha-D-[(1->4)-alpha-D-Glucosyl](n-1)-alpha-D-glucopyranoside. Reaction R01824. No gene is listed for this step.
6. 1-alpha-D-[(1->4)-alpha-D-Glucosyl](n-1)-alpha-D-glucopyranoside <=> alpha,alpha-Trehalose. Reaction R11256. No gene is listed for this step.

Reaction sequence 18 (genes listed for only part of it):
1. 3-Methyl-2-oxobutanoic acid + Acetyl-CoA <=> alpha-Isopropylmalate. alpha-Isopropylmalate + CoA <=> Acetyl-CoA + 3-Methyl-2-oxobutanoic acid + H2O (R01213, EC 2.3.3.13). Catalysed by 2-isopropylmalate synthase: ELI_2738, ELI_3982.
2. alpha-Isopropylmalate <=> (2R,3S)-3-Isopropylmalate. Reaction R03968 then R04001. No gene is listed for this step.
3. (2R,3S)-3-Isopropylmalate => 4-Methyl-2-oxopentanoate. (2R,3S)-3-Isopropylmalate + NAD+ <=> (2S)-2-Isopropyl-3-oxosuccinate + NADH + H+ (R04426, EC 1.1.1.85). Catalysed by 3-isopropylmalate dehydrogenase: ELI_2735. Then: 4-Methyl-2-oxopentanoate + CO2 <=> (2S)-2-Isopropyl-3-oxosuccinate (R01652). Non-enzymatic.

Further reactions:
trans,trans-Farnesyl diphosphate <=> Presqualene diphosphate. 2 trans,trans-Farnesyl diphosphate <=> Diphosphate + Presqualene diphosphate (R00702, EC 2.5.1.96). Catalysed by 4,4'-diapophytoene synthase: ELI_1118.
15-cis-Phytoene <=> all-trans-Phytofluene. 15-cis-Phytoene + Acceptor <=> all-trans-Phytofluene + Reduced acceptor (R09692, EC 1.3.99.28, 1.3.99.29, 1.3.99.31). Catalysed by phytoene desaturase: ELI_1119.
all-trans-Phytofluene <=> all-trans-zeta-Carotene. all-trans-Phytofluene + Acceptor <=> all-trans-zeta-Carotene + Reduced acceptor (R04787, EC 1.3.99.28, 1.3.99.29, 1.3.99.31). Catalysed by phytoene desaturase: ELI_1119.
all-trans-zeta-Carotene <=> all-trans-Neurosporene. all-trans-zeta-Carotene + Reduced acceptor + Oxygen <=> all-trans-Neurosporene + 2 H2O + Acceptor (R04798, EC 1.3.99.26, 1.3.99.28, 1.3.99.31). Catalysed by phytoene desaturase: ELI_1119.
all-trans-Neurosporene <=> Lycopene. all-trans-Neurosporene + Reduced acceptor + Oxygen <=> Lycopene + Acceptor + 2 H2O (R04800, EC 1.3.99.26, 1.3.99.31). Catalysed by phytoene desaturase: ELI_1119.
Acetyl-CoA <=> Acetoacetyl-CoA. 2 Acetyl-CoA <=> CoA + Acetoacetyl-CoA (R00238, EC 2.3.1.9). Catalysed by acetyl-CoA C-acetyltransferase: ELI_0537.
2-Phosphoglycolate <=> Glycolate. 2-Phosphoglycolate + H2O <=> Glycolate + Orthophosphate (R01334, EC 3.1.3.18). Catalysed by phosphoglycolate phosphatase: ELI_0319, ELI_0365, ELI_0579, ELI_0704, ELI_3623, ELI_3927.
Glycine <=> L-Serine. 5,10-Methylenetetrahydrofolate + Glycine + H2O <=> Tetrahydrofolate + L-Serine (R00945, EC 2.1.2.1). Catalysed by glycine hydroxymethyltransferase: ELI_0878, ELI_3291.
Glycine <=> Ammonia. Glycine + Tetrahydrofolate + NAD+ <=> 5,10-Methylenetetrahydrofolate + Ammonia + CO2 + NADH + H+ (R01221, EC 1.4.1.27). Catalysed by dihydrolipoyl dehydrogenase: ELI_0377, ELI_1125; glycine cleavage system T protein (aminomethyltransferase): ELI_0269; glycine cleavage system H protein: ELI_0243, ELI_0378, ELI_1725.

Name of this pathway: Biosynthesis of secondary metabolites - Eubacterium callanderi
KEGG pathway elm01110
Class: Pathway map
